644_or_mb1_mdr_rdr_dp_mb2_lib_bz_fix (JorgeAEP/JorgeEspejel_MasterThesis): Nucleotide Metabolism
Organism: an organism or community that the file does not name
10 reactions and 3 genes.
The model file names no subsystems; reactions are grouped by the subsystem or pathway that their identifiers have in BiGG, VMH, KEGG or MetaCyc, so a group may be only a fragment of its pathway.

1. Adenylate kinase (Inorganic triphosphate), EC 2.7.4.3
   AMP + Inorganic triphosphate ⇌ ADP + Diphosphate  (cytosol)

2. NCAIR synthetase and NCAIR mutase
   5-amino-1-(5-phospho-D-ribosyl)imidazole + ATP + Bicarbonate → 5-amino-1-(5-phospho-D-ribosyl)imidazole-4-carboxylate + ADP + H+ + Phosphate  (cytosol)
   Genes: JMCDPC_00031

3. CTP synthase  NH3, EC 6.3.4.2
   ATP + Ammonium + UTP → ADP + CTP + 2 H+ + Phosphate  (cytosol)
   Genes: JMCDPC_02181

4. ATP deoxyguanosine 5'-phosphotransferase
   ATP + Deoxyguanosine → ADP + DGMP + H+  (cytosol)

5. DTTP uridine 5'-phosphotransferase
   DTTP + Uridine → DTDP + UMP + H+  (cytosol)

6. 5-Methylcytosine aminohydrolase, EC 3.5.4.1
   5-Methylcytosine + H2O + H+ → Ammonium + Thymine  (cytosol)
   Genes: JMCDPC_02483

7. Purine-nucleoside phosphorylase (Deoxyinosine)
   Deoxyinosine + Phosphate ⇌ 2-Deoxy-D-ribose 1-phosphate + Hypoxanthine  (cytosol)

8. Purine-nucleoside phosphorylase (Xanthosine)
   Phosphate + Xanthosine ⇌ Alpha-D-Ribose 1-phosphate + Xanthine  (cytosol)

9. Pyrimidine-nucleoside phosphorylase (cytosine)
   Cytidine + Phosphate ⇌ Cytosine + Alpha-D-Ribose 1-phosphate  (cytosol)

10. Thymidine kinase (ATP:thymidine)
   ATP + Thymidine → ADP + DTMP + H+  (cytosol)